Starch and sucrose metabolism in Gardnerella vaginalis
Subsystem of 2702.148 (emmamglass/bacterialvaginosis_interactions), a genome-scale metabolic model of Gardnerella vaginalis. It holds 9 reactions and 16 genes.
The model file names no subsystems; reactions are grouped by the subsystem or pathway that their identifiers have in BiGG, VMH, KEGG or MetaCyc, so a group may be only a fragment of its pathway.
Gene identifiers with a prefix, such as thf:MA03_05655, appear to be sequence matches in KEGG and can belong to other species.

1. 1,4-alpha-D-Glucan:orthophosphate alpha-D-glucosyltransferase (rxn31426_c), EC 2.4.1.1
   Glucose-1-phosphate + Amylose <=> Starch + Phosphate  (cytosol)
   Genes: thf:MA03_05655 or gvg:HMPREF0421_21227 or gva:HMPREF0424_0023 or gvh:HMPREF9231_0306 or gva:HMPREF0424_1299 or gva:HMPREF0424_1298 or gva:HMPREF0424_0251 or gva:HMPREF0424_0610

2. maltose glucohydrolase (rxn32595_c), EC 3.2.1.20
   Maltose + H2O <=> 2 ALPHA-D-GLUCOSE  (cytosol)
   Genes: gwc:GWCH70_0704

3. R06088 (rxn28256_c), EC 3.2.1.20, 3.2.1.26, 3.2.1.48
   H2O + Sucrose <=> FRUCTOSE + ALPHA-D-GLUCOSE  (cytosol)
   Genes: gwc:GWCH70_0704

4. Isomaltose 6-alpha-D-glucanohydrolase (rxn15233_c), EC 3.2.1.10
   Brachiose + H2O <=> beta-D-Glucose + ALPHA-D-GLUCOSE  (cytosol)
   Genes: gva:HMPREF0424_1332

5. Cellobiose Glucohydrolase (rxn33580_c), EC 3.2.1.21
   CELB + H2O <=> 2 beta-D-Glucose  (cytosol)
   Genes: noa:BKM31_32915 or now:GBF35_11770

6. Hexokinase (rxn38344_c), EC 2.7.1.1, 2.7.1.4
   ATP + FRUCTOSE <=> ADP + H+ + 6-O-phosphonato-beta-D-fructofuranose  (cytosol)
   Genes: gva:HMPREF0424_0462

7. D-Glucoside glucohydrolase (rxn06403_c), EC 3.2.1.21
   D-Glucoside + H2O <=> D-Glucose + ROH  (cytosol)
   Genes: noa:BKM31_32915 or now:GBF35_11770

8. Maltose alpha-D-glucosylmutase (rxn15226_c), EC 5.4.99.16
   Maltose <=> TRHL  (cytosol)
   Genes: gva:HMPREF0424_1294

9. beta-D-Glucose 1-phosphate 1,6-phosphomutase (rxn01967_c), EC 5.4.2.6
   beta-D-Glucose 1-phosphate <=> beta-D-Glucose 6-phosphate  (cytosol)
   Genes: ten:LPB136_00685 or osp:Odosp_1467

Genes: thf:MA03_05655, gvg:HMPREF0421_21227, gva:HMPREF0424_0023, gvh:HMPREF9231_0306, gva:HMPREF0424_1299, gva:HMPREF0424_1298, gva:HMPREF0424_0251, gva:HMPREF0424_0610, gwc:GWCH70_0704, noa:BKM31_32915, now:GBF35_11770, gva:HMPREF0424_1332, gva:HMPREF0424_0462, gva:HMPREF0424_1294, ten:LPB136_00685, osp:Odosp_1467